Lactobacillus rhamnosus strain Lrh43 (Tjmoutinho/Lactobacillus): Exchange and demand reactions
Organism: Lacticaseibacillus rhamnosus
106 reactions.

Boundary reactions, extracellular, both ways: H+; L-methionine R-oxide; Pb; Glycine; L-alanylglycine; ala-L-Thr-L; ala-L-glu-L; Salicin; Cd2+; GLUM; D-Fructose; Glycerol-3-phosphate; H2O; Cu2+; D-Mannitol; Cys-Gly; GLCN; NH3; hexanesulfonate; Fe2+; Maltose; Glycerol; Gly-Met; Phosphate; L-Methionine; Choline sulfate; Zn2+; Choline; ala-L-asp-L; Sucrose; Melibiose; ethanesulfonate; Dulcose; Taurine; Gly-Phe; D-Serine; L-Serine; Xylose; D-Methionine; N-Acetyl-D-glucosamine; Butyro-betaine; Gly-Cys; Ursin; LACT; XAN; Gly-Gln; Riboflavin; Amylotriose; Sorbitol; D-Alanine; Mg; D-Mannose; Thyminose; Isethionate; butanesulfonate; L-Lysine; BET; Gly-Tyr; fe3; Na+; Mn2+; Co2+; ARSENOBETAINE; L-Methionine S-oxide; Hg2+; Ala-Leu; L-Cysteate; gly-asp-L; D-Glucose; MOPS; TRHL; D-Ribose; crotonobetaine; Sulfoacetate; gly-pro-L; Maltohexaose; Gly-Leu; O2; gly-glu-L; methanesulfonate; Ala-Gln; Uracil; L-Glutamine; met-L-ala-L; gly-asn-L; K+; Ala-His; Thiamin; CELB; L-Inositol; CO2; Heme; L-Valine; Spermidine; L-Tryptophan; Sulfate; Menaquinone 7; PAN; L-Isoleucine; ocdca; Nicotinamide ribonucleotide; Cl-; Folate; L-Arginine; Ca2+.

Boundary reactions, cytosol, both ways: Biomass.